# Biosynthesis of cofactors - Purpureocillium takamizusanense
KEGG pathway ptkz01240
Organism: Purpureocillium takamizusanense (Eukaryotes > Fungi > Ascomycetes > Sordariomycetes)
Derived from the reference map by orthology, which does not show that the pathway is active here.
Class: Pathway map

## Heme biosynthesis, animals and fungi, glycine => heme (module M00868, complete in this genome)
(1) Glycine => 5-Aminolevulinate. Succinyl-CoA + Glycine <=> 5-Aminolevulinate + CoA + CO2 (R00830, EC 2.3.1.37). Catalysed by 5-aminolevulinate synthase: HEM1 (JDV02_000835).
(2) 5-Aminolevulinate => Porphobilinogen. 2 5-Aminolevulinate <=> Porphobilinogen + 2 H2O (R00036, EC 4.2.1.24). Catalysed by porphobilinogen synthase: HEM2 (JDV02_006737).
(3) Porphobilinogen => Hydroxymethylbilane. 4 Porphobilinogen + H2O <=> Hydroxymethylbilane + 4 Ammonia (R00084, EC 2.5.1.61). Catalysed by hydroxymethylbilane synthase: HEM3 (JDV02_005637), JDV02_005928.
(4) Hydroxymethylbilane => Uroporphyrinogen III. Hydroxymethylbilane <=> Uroporphyrinogen III + H2O (R03165, EC 4.2.1.75). Catalysed by uroporphyrinogen-III synthase: HEM4 (JDV02_003702).
(5) Uroporphyrinogen III => Coproporphyrinogen III. Uroporphyrinogen III <=> Coproporphyrinogen III + 4 CO2 (R03197, EC 4.1.1.37). Catalysed by uroporphyrinogen decarboxylase: HEM12 (JDV02_001818).
(6) Coproporphyrinogen III => Protoporphyrinogen IX. Coproporphyrinogen III + Oxygen <=> Protoporphyrinogen IX + 2 CO2 + 2 H2O (R03220, EC 1.3.3.3). Catalysed by coproporphyrinogen III oxidase: HEM13 (JDV02_005913).
(7) Protoporphyrinogen IX => Protoporphyrin. Protoporphyrinogen IX + 3 Oxygen <=> Protoporphyrin + 3 Hydrogen peroxide (R03222, EC 1.3.3.4). Catalysed by protoporphyrinogen/coproporphyrinogen III oxidase: HEM14 (JDV02_001734).
(8) Protoporphyrin => Heme. Protoporphyrin + Fe2+ <=> Heme + 2 H+ (R00310, EC 4.98.1.1). Catalysed by protoporphyrin/coproporphyrin ferrochelatase: HEM15 (JDV02_007940).

## Ubiquinone biosynthesis, eukaryotes, 4-hydroxybenzoate + polyprenyl-PP => ubiquinone (module M00128, complete in this genome)
(1) 4-Hydroxybenzoate + all-trans-Polyprenyl diphosphate => 4-Hydroxy-3-polyprenylbenzoate. all-trans-Polyprenyl diphosphate + 4-Hydroxybenzoate <=> 4-Hydroxy-3-polyprenylbenzoate + Diphosphate (R05000, EC 2.5.1.39). Catalysed by 4-hydroxybenzoate polyprenyltransferase: COQ2 (JDV02_005906).
(2) 4-Hydroxy-3-polyprenylbenzoate => 3,4-Dihydroxy-5-polyprenylbenzoate. 4-Hydroxy-3-polyprenylbenzoate + 2 Reduced [2Fe-2S] ferredoxin + Oxygen + 2 H+ <=> 3,4-Dihydroxy-5-polyprenylbenzoate + 2 Oxidized [2Fe-2S] ferredoxin + H2O (R08770, EC 1.14.15.45). Catalysed by 4-hydroxy-3-polyprenylbenzoate 5-hydroxylase / 2-methoxy-6-polyprenylphenol 4-hydroxylase: COQ6 (JDV02_001262).
(3) 3,4-Dihydroxy-5-polyprenylbenzoate => 3-Methoxy-4-hydroxy-5-polyprenylbenzoate. 3,4-Dihydroxy-5-polyprenylbenzoate + S-Adenosyl-L-methionine <=> 3-Methoxy-4-hydroxy-5-polyprenylbenzoate + S-Adenosyl-L-homocysteine (R08771, EC 2.1.1.114). Catalysed by polyprenyldihydroxybenzoate methyltransferase / 3-demethylubiquinol 3-O-methyltransferase: COQ3 (JDV02_008531).
(4) 3-Methoxy-4-hydroxy-5-polyprenylbenzoate => 2-Polyprenyl-6-methoxyphenol. 3-Methoxy-4-hydroxy-5-polyprenylbenzoate <=> 2-Polyprenyl-6-methoxyphenol + CO2 (R08772, EC 4.1.1.130). Catalysed by 4-hydroxy-3-methoxy-5-polyprenylbenzoate decarboxylase: COQ4 (JDV02_010002).
(5) 2-Polyprenyl-6-methoxyphenol => 2-Methoxy-6-all-trans-polyprenyl-1,4-benzoquinol. 2-Polyprenyl-6-methoxyphenol + 2 Reduced [2Fe-2S] ferredoxin + Oxygen + 2 H+ <=> 2-Methoxy-6-all-trans-polyprenyl-1,4-benzoquinol + 2 Oxidized [2Fe-2S] ferredoxin + H2O (R13426, EC 1.14.15.46). Catalysed by 4-hydroxy-3-polyprenylbenzoate 5-hydroxylase / 2-methoxy-6-polyprenylphenol 4-hydroxylase: COQ6.
(6) 2-Methoxy-6-all-trans-polyprenyl-1,4-benzoquinol => 5-Methoxy-2-methyl-3-(all-trans-polyprenyl)benzene-1,4-diol. S-Adenosyl-L-methionine + 2-Methoxy-6-all-trans-polyprenyl-1,4-benzoquinol <=> S-Adenosyl-L-homocysteine + 5-Methoxy-2-methyl-3-(all-trans-polyprenyl)benzene-1,4-diol (R09737, EC 2.1.1.201). Catalysed by 2-methoxy-6-polyprenyl-1,4-benzoquinol methylase: COQ5 (JDV02_004389).
(7) 5-Methoxy-2-methyl-3-(all-trans-polyprenyl)benzene-1,4-diol => 2-Polyprenyl-3-methyl-6-methoxy-1,4-benzoquinone. Reaction R13456. No gene is listed for this step.
(8) 2-Polyprenyl-3-methyl-6-methoxy-1,4-benzoquinone => 2-Polyprenyl-3-methyl-5-hydroxy-6-methoxy-1,4-benzoquinone. 2-Polyprenyl-3-methyl-6-methoxy-1,4-benzoquinone + NADH + Oxygen <=> 2-Polyprenyl-3-methyl-5-hydroxy-6-methoxy-1,4-benzoquinone + NAD+ + H2O (R13408, EC 1.14.13.253). Catalysed by 3-demethoxyubiquinone 3-hydroxylase (NADH): COQ7 (JDV02_002321).
(9) 2-Polyprenyl-3-methyl-5-hydroxy-6-methoxy-1,4-benzoquinone => Ubiquinone. 2-Polyprenyl-3-methyl-5-hydroxy-6-methoxy-1,4-benzoquinone + S-Adenosyl-L-methionine <=> Ubiquinone + S-Adenosyl-L-homocysteine (R08781, EC 2.1.1.64). Catalysed by polyprenyldihydroxybenzoate methyltransferase / 3-demethylubiquinol 3-O-methyltransferase: COQ3.

## Thiamine biosynthesis, pyridoxal-5P => TMP/thiamine/TPP (module M00898, complete in this genome)
(1) Glycine + NAD+ => ADP-5-ethyl-4-methylthiazole-2-carboxylate. NAD+ + Glycine + [Protein]-L-cysteine <=> ADP-5-ethyl-4-methylthiazole-2-carboxylate + Nicotinamide + [Protein]-dehydroalanine + 3 H2O (R10685, EC 2.4.2.60). Catalysed by cysteine-dependent adenosine diphosphate thiazole synthase: THI4 (JDV02_002359).
(2) ADP-5-ethyl-4-methylthiazole-2-carboxylate => 2-(2-Carboxy-4-methylthiazol-5-yl)ethyl phosphate. Reaction R10711. No gene is listed for this step.
(3) New starting compound: Pyridoxal phosphate => 4-Amino-2-methyl-5-(phosphooxymethyl)pyrimidine. Pyridoxal phosphate + L-Histidine <=> 4-Amino-2-methyl-5-(phosphooxymethyl)pyrimidine (R10686). Catalysed by pyrimidine precursor biosynthesis enzyme: nmt1 (JDV02_008732).
(4) 4-Amino-2-methyl-5-(phosphooxymethyl)pyrimidine => 4-Amino-5-hydroxymethyl-2-methylpyrimidine diphosphate. ATP + 4-Amino-2-methyl-5-(phosphooxymethyl)pyrimidine <=> ADP + 4-Amino-5-hydroxymethyl-2-methylpyrimidine diphosphate (R04509, EC 2.7.4.7). Catalysed by hydroxymethylpyrimidine/phosphomethylpyrimidine kinase / thiaminase: THI20 (JDV02_003611).
(5) 4-Amino-5-hydroxymethyl-2-methylpyrimidine diphosphate + 2-(2-Carboxy-4-methylthiazol-5-yl)ethyl phosphate => Thiamin monophosphate. 4-Amino-5-hydroxymethyl-2-methylpyrimidine diphosphate + 2-(2-Carboxy-4-methylthiazol-5-yl)ethyl phosphate <=> Thiamin monophosphate + Diphosphate + CO2 (R10712, EC 2.5.1.3). Catalysed by thiamine-phosphate diphosphorylase / hydroxyethylthiazole kinase: THI6 (JDV02_000833).
(6) Thiamin monophosphate => Thiamine. Thiamin monophosphate + H2O <=> Thiamine + Orthophosphate (R02135, EC 3.1.3.1). Catalysed by alkaline phosphatase: PHO8 (JDV02_003634).
(7) Thiamine => Thiamin diphosphate. ATP + Thiamine <=> AMP + Thiamin diphosphate (R00619, EC 2.7.6.2). Catalysed by thiamine pyrophosphokinase: THI80 (JDV02_002398).

## Adenine ribonucleotide biosynthesis, IMP => ADP,ATP (module M00049, complete in this genome)
(1) IMP => N6-(1,2-Dicarboxyethyl)-AMP. GTP + IMP + L-Aspartate <=> GDP + Orthophosphate + N6-(1,2-Dicarboxyethyl)-AMP (R01135, EC 6.3.4.4). Catalysed by adenylosuccinate synthase: ADE12 (JDV02_002901).
(2) N6-(1,2-Dicarboxyethyl)-AMP => AMP. N6-(1,2-Dicarboxyethyl)-AMP <=> Fumarate + AMP (R01083, EC 4.3.2.2). Catalysed by adenylosuccinate lyase: ADE13_1 (JDV02_005448).
(3) AMP => ADP. ATP + AMP <=> 2 ADP (R00127, EC 2.7.4.3). Catalysed by adenylate kinase: ADK1 (JDV02_005911); adenylate kinase: FAP7 (JDV02_005393). Alternatively: Nucleoside triphosphate + AMP <=> NDP + ADP (R00333, EC 2.7.4.10). Catalysed by nucleoside-triphosphate--adenylate kinase: ADK2 (JDV02_008908).
(4) ADP => ATP. ATP + NDP <=> ADP + Nucleoside triphosphate (R00331, EC 2.7.4.6). Catalysed by nucleoside-diphosphate kinase: ndk1 (JDV02_004864).

## Pyrimidine ribonucleotide biosynthesis, UMP => UDP/UTP,CDP/CTP (module M00052, complete in this genome)
(1) UMP <=> UDP. ATP + UMP <=> ADP + UDP (R00158, EC 2.7.4.14). Catalysed by UMP-CMP kinase: URA6 (JDV02_001154).
(2) UDP <=> UTP. ATP + UDP <=> ADP + UTP (R00156, EC 2.7.4.6). Catalysed by nucleoside-diphosphate kinase: ndk1.
(3) UTP => CTP. ATP + UTP + Ammonia <=> ADP + Orthophosphate + CTP (R00571, EC 6.3.4.2). Catalysed by CTP synthase: URA7 (JDV02_007495). Alternatively: ATP + UTP + L-Glutamine + H2O <=> ADP + Orthophosphate + CTP + L-Glutamate (R00573, EC 6.3.4.2). Catalysed by CTP synthase: URA7.
(4) CTP <=> CDP. ATP + CDP <=> ADP + CTP (R00570, EC 2.7.4.6). Catalysed by nucleoside-diphosphate kinase: ndk1.

## Biotin biosynthesis, pimeloyl-ACP/CoA => biotin (module M00123, complete in this genome)
(1) Pimeloyl-[acyl-carrier protein] => 8-Amino-7-oxononanoate. Pimeloyl-[acyl-carrier protein] + L-Alanine <=> 8-Amino-7-oxononanoate + Acyl-carrier protein + CO2 (R10124, EC 2.3.1.47). Catalysed by 8-amino-7-oxononanoate synthase: JDV02_002470.
(2) New starting compound: Pimeloyl-CoA => 8-Amino-7-oxononanoate. Pimeloyl-CoA + L-Alanine <=> 8-Amino-7-oxononanoate + CoA + CO2 (R03210, EC 2.3.1.47). Catalysed by 8-amino-7-oxononanoate synthase: JDV02_002470.
(3) 8-Amino-7-oxononanoate => 7,8-Diaminononanoate. S-Adenosyl-L-methionine + 8-Amino-7-oxononanoate <=> S-Adenosyl-4-methylthio-2-oxobutanoate + 7,8-Diaminononanoate (R03231, EC 2.6.1.62). Catalysed by bifunctional dethiobiotin synthetase / spermidine---8-amino-7-oxononanoate transaminase: JDV02_002469.
(4) 7,8-Diaminononanoate => Dethiobiotin. ATP + 7,8-Diaminononanoate + CO2 <=> ADP + Orthophosphate + Dethiobiotin (R03182, EC 6.3.3.3). Catalysed by bifunctional dethiobiotin synthetase / spermidine---8-amino-7-oxononanoate transaminase: JDV02_002469.
(5) Dethiobiotin => Biotin. Dethiobiotin + Sulfur donor + 2 S-Adenosyl-L-methionine + 2 e- + 2 H+ <=> Biotin + 2 L-Methionine + 2 5'-Deoxyadenosine (R01078, EC 2.8.1.6). Catalysed by biotin synthase: BIO2 (JDV02_002471).

## C1-unit interconversion, eukaryotes (module M00141, complete in this genome)
(1) Tetrahydrofolate => 5,10-Methylenetetrahydrofolate. 5,10-Methylenetetrahydrofolate + Glycine + H2O <=> Tetrahydrofolate + L-Serine (R00945, EC 2.1.2.1). Catalysed by glycine hydroxymethyltransferase: CBS2 (JDV02_002141), SHM2 (JDV02_003981).
(2) 5,10-Methylenetetrahydrofolate <=> 5,10-Methenyltetrahydrofolate. 5,10-Methylenetetrahydrofolate + NADP+ <=> 5,10-Methenyltetrahydrofolate + NADPH (R01220, EC 1.5.1.5). Catalysed by methylenetetrahydrofolate dehydrogenase (NADP+) / methenyltetrahydrofolate cyclohydrolase / formyltetrahydrofolate synthetase: ADE3 (JDV02_002223).
(3) 5,10-Methenyltetrahydrofolate <=> 10-Formyltetrahydrofolate. 5,10-Methenyltetrahydrofolate + H2O <=> 10-Formyltetrahydrofolate + H+ (R01655, EC 3.5.4.9). Catalysed by methylenetetrahydrofolate dehydrogenase (NADP+) / methenyltetrahydrofolate cyclohydrolase / formyltetrahydrofolate synthetase: ADE3.
(4) 10-Formyltetrahydrofolate => Tetrahydrofolate. Tetrahydrofolate + Formate + ATP <=> ADP + Orthophosphate + 10-Formyltetrahydrofolate (R00943, EC 6.3.4.3). Catalysed by methylenetetrahydrofolate dehydrogenase (NADP+) / methenyltetrahydrofolate cyclohydrolase / formyltetrahydrofolate synthetase: ADE3.

## Glutathione biosynthesis, glutamate => glutathione (module M00118, complete in this genome)
(1) L-Glutamate => gamma-L-Glutamyl-L-cysteine. ATP + L-Glutamate + L-Cysteine <=> ADP + Orthophosphate + gamma-L-Glutamyl-L-cysteine (R00894, EC 6.3.2.2). Catalysed by glutamate---cysteine ligase catalytic subunit: GSH1 (JDV02_002305); glutamate---cysteine ligase regulatory subunit: JDV02_002271.
(2) gamma-L-Glutamyl-L-cysteine => Glutathione. ATP + gamma-L-Glutamyl-L-cysteine + Glycine <=> ADP + Orthophosphate + Glutathione (R00497, EC 6.3.2.3). Catalysed by glutathione synthase: GSH2 (JDV02_000837).

## Lipoic acid biosynthesis, eukaryotes, octanoyl-ACP => dihydrolipoyl-H (module M00882, complete in this genome)
(1) Octanoyl-[acp] => [Glycine cleavage system H]-N6-octanoyl-L-lysine. Octanoyl-[acp] + Glycine cleavage system H <=> [Glycine cleavage system H]-N6-octanoyl-L-lysine + Acyl-carrier protein (R12428, EC 2.3.1.181). Catalysed by lipoyl(octanoyl) transferase 2: JDV02_000574.
(2) [Glycine cleavage system H]-N6-octanoyl-L-lysine => Dihydrolipoylprotein. [Glycine cleavage system H]-N6-octanoyl-L-lysine + [Fe-S] cluster scaffold protein carrying a [4Fe-4S]2+ cluster + 2 S-Adenosyl-L-methionine + 2 Reduced [2Fe-2S] ferredoxin + 8 H+ <=> Dihydrolipoylprotein + [Fe-S] cluster scaffold protein + 2 Hydrogen sulfide + 4 Fe2+ + 2 L-Methionine + 2 5'-Deoxyadenosine + 2 Oxidized [2Fe-2S] ferredoxin (R12424, EC 2.8.1.8). Catalysed by lipoyl synthase: JDV02_000423.

## Riboflavin biosynthesis, fungi, GTP => riboflavin/FMN/FAD (module M00911, partly present)
(1) GTP => 2,5-Diamino-6-(5-phospho-D-ribosylamino)pyrimidin-4(3H)-one. GTP + 4 H2O <=> Formate + 2,5-Diamino-6-(5-phospho-D-ribosylamino)pyrimidin-4(3H)-one + 2 Orthophosphate (R00425, EC 3.5.4.25). Catalysed by GTP cyclohydrolase II: RIB1 (JDV02_007243).
(2) 2,5-Diamino-6-(5-phospho-D-ribosylamino)pyrimidin-4(3H)-one => 2,5-Diamino-6-(5-phospho-D-ribitylamino)pyrimidin-4(3H)-one. 2,5-Diamino-6-(5-phospho-D-ribosylamino)pyrimidin-4(3H)-one + NADH + H+ <=> 2,5-Diamino-6-(5-phospho-D-ribitylamino)pyrimidin-4(3H)-one + NAD+ (R09375, EC 1.1.1.302). Catalysed by 2,5-diamino-6-(ribosylamino)-4(3H)-pyrimidinone 5'-phosphate reductase: RIB7 (JDV02_007689). Alternatively: 2,5-Diamino-6-(5-phospho-D-ribosylamino)pyrimidin-4(3H)-one + NADPH + H+ <=> 2,5-Diamino-6-(5-phospho-D-ribitylamino)pyrimidin-4(3H)-one + NADP+ (R09376, EC 1.1.1.302). Catalysed by 2,5-diamino-6-(ribosylamino)-4(3H)-pyrimidinone 5'-phosphate reductase: RIB7.
(3) 2,5-Diamino-6-(5-phospho-D-ribitylamino)pyrimidin-4(3H)-one => 5-Amino-6-(5'-phospho-D-ribitylamino)uracil. Reaction R09377. No gene is listed for this step.
(4) 5-Amino-6-(5'-phospho-D-ribitylamino)uracil => 5-Amino-6-(1-D-ribitylamino)uracil. Reaction R07280. No gene is listed for this step.
(5) New starting compound: D-Ribulose 5-phosphate => L-3,4-Dihydroxybutan-2-one 4-phosphate. D-Ribulose 5-phosphate <=> L-3,4-Dihydroxybutan-2-one 4-phosphate + Formate (R07281, EC 4.1.99.12). Catalysed by 3,4-dihydroxy 2-butanone 4-phosphate synthase: RIB3 (JDV02_008532).
(6) 5-Amino-6-(1-D-ribitylamino)uracil + L-3,4-Dihydroxybutan-2-one 4-phosphate => 6,7-Dimethyl-8-(D-ribityl)lumazine. 5-Amino-6-(1-D-ribitylamino)uracil + L-3,4-Dihydroxybutan-2-one 4-phosphate <=> 6,7-Dimethyl-8-(D-ribityl)lumazine + 2 H2O + Orthophosphate (R04457, EC 2.5.1.78). Catalysed by 6,7-dimethyl-8-ribityllumazine synthase: RIB4 (JDV02_001589).
(7) 6,7-Dimethyl-8-(D-ribityl)lumazine => Riboflavin. 2 6,7-Dimethyl-8-(D-ribityl)lumazine <=> Riboflavin + 5-Amino-6-(1-D-ribitylamino)uracil (R00066, EC 2.5.1.9). Catalysed by riboflavin synthase: RIB5 (JDV02_001556).
(8) Riboflavin => FMN. ATP + Riboflavin <=> ADP + FMN (R00549, EC 2.7.1.26). Catalysed by riboflavin kinase: FMN1 (JDV02_008457).
(9) FMN => FAD. ATP + FMN <=> Diphosphate + FAD (R00161, EC 2.7.7.2). Catalysed by FAD synthetase: FAD1 (JDV02_009206).

## De novo pyrimidine biosynthesis, glutamine (+ PRPP) => UMP (module M00051, partly present)
(1) L-Glutamine => Carbamoyl phosphate. 2 ATP + L-Glutamine + HCO3- + H2O <=> 2 ADP + Orthophosphate + L-Glutamate + Carbamoyl phosphate (R00575, EC 6.3.5.5). Catalysed by carbamoyl-phosphate synthase large subunit: CPA2 (JDV02_001651); carbamoyl-phosphate synthase small subunit: CPA1 (JDV02_007883); carbamoyl-phosphate synthase / aspartate carbamoyltransferase: URA2 (JDV02_007809).
(2) Carbamoyl phosphate => N-Carbamoyl-L-aspartate. Carbamoyl phosphate + L-Aspartate <=> Orthophosphate + N-Carbamoyl-L-aspartate (R01397, EC 2.1.3.2). Catalysed by carbamoyl-phosphate synthase / aspartate carbamoyltransferase: URA2.
(3) N-Carbamoyl-L-aspartate => (S)-Dihydroorotate. (S)-Dihydroorotate + H2O <=> N-Carbamoyl-L-aspartate (R01993, EC 3.5.2.3). Catalysed by dihydroorotase: URA4 (JDV02_006625).
(4) (S)-Dihydroorotate => Orotate. (S)-Dihydroorotate + Fumarate <=> Orotate + Succinate (R01867, EC 1.3.98.1). Catalysed by dihydroorotate dehydrogenase (fumarate): URA1 (JDV02_002184). Alternatively: (S)-Dihydroorotate + Quinone <=> Orotate + Hydroquinone (R01868, EC 1.3.5.2). Catalysed by dihydroorotate dehydrogenase: URA9 (JDV02_000051).
(5) Orotate + 5-Phospho-alpha-D-ribose 1-diphosphate => Orotidine 5'-phosphate. Orotidine 5'-phosphate + Diphosphate <=> Orotate + 5-Phospho-alpha-D-ribose 1-diphosphate (R01870, EC 2.4.2.10). Catalysed by orotate phosphoribosyltransferase: URA5 (JDV02_007718); uridine monophosphate synthetase: URA3 (JDV02_006145).
(6) Orotidine 5'-phosphate => UMP. Orotidine 5'-phosphate <=> UMP + CO2 (R00965, EC 4.1.1.23). Catalysed by uridine monophosphate synthetase: URA3.

## NAD biosynthesis, tryptophan => quinolinate => NAD (module M00912, partly present)
(1) L-Tryptophan => L-Formylkynurenine. L-Tryptophan + Oxygen <=> L-Formylkynurenine (R00678, EC 1.13.11.52). Catalysed by indoleamine 2,3-dioxygenase: BNA2_1 (JDV02_001859), BNA2_2 (JDV02_005489), JDV02_006827, JDV02_008848.
(2) L-Formylkynurenine => L-Kynurenine. Reaction R01959. No gene is listed for this step.
(3) L-Kynurenine => 3-Hydroxy-L-kynurenine. L-Kynurenine + Oxygen + NADPH + H+ <=> 3-Hydroxy-L-kynurenine + NADP+ + H2O (R01960, EC 1.14.13.9). Catalysed by kynurenine 3-monooxygenase: BNA4 (JDV02_009496).
(4) 3-Hydroxy-L-kynurenine => 3-Hydroxyanthranilate. 3-Hydroxy-L-kynurenine + H2O <=> 3-Hydroxyanthranilate + L-Alanine (R02668, EC 3.7.1.3). Catalysed by kynureninase: BNA5 (JDV02_008847).
(5) 3-Hydroxyanthranilate => 2-Amino-3-carboxymuconate semialdehyde. 3-Hydroxyanthranilate + Oxygen <=> 2-Amino-3-carboxymuconate semialdehyde (R02665, EC 1.13.11.6). Catalysed by 3-hydroxyanthranilate 3,4-dioxygenase: BNA1 (JDV02_001224).
(6) 2-Amino-3-carboxymuconate semialdehyde => Quinolinate. Quinolinate + H2O <=> 2-Amino-3-carboxymuconate semialdehyde (R04293). Non-enzymatic.
(7) Quinolinate => Nicotinate D-ribonucleotide. Nicotinate D-ribonucleotide + Diphosphate + CO2 <=> Quinolinate + 5-Phospho-alpha-D-ribose 1-diphosphate (R03348, EC 2.4.2.19). Catalysed by nicotinate-nucleotide pyrophosphorylase (carboxylating): BNA6 (JDV02_000416).
(8) Nicotinate D-ribonucleotide => Deamino-NAD+. ATP + Nicotinate D-ribonucleotide <=> Diphosphate + Deamino-NAD+ (R03005, EC 2.7.7.1, 2.7.7.18). Catalysed by nicotinamide mononucleotide adenylyltransferase: NMA1 (JDV02_004571).
(9) Deamino-NAD+ => NAD+. ATP + Deamino-NAD+ + L-Glutamine + H2O <=> AMP + Diphosphate + NAD+ + L-Glutamate (R00257, EC 6.3.5.1). Catalysed by NAD+ synthase (glutamine-hydrolysing): QNS1 (JDV02_010401).

## Siroheme biosynthesis, glutamyl-tRNA => siroheme (module M00846, partly present)
(1) L-Glutamyl-tRNA(Glu) => (S)-4-Amino-5-oxopentanoate. Reaction R04109. No gene is listed for this step.
(2) (S)-4-Amino-5-oxopentanoate => 5-Aminolevulinate. Reaction R02272. No gene is listed for this step.
(3) 5-Aminolevulinate => Porphobilinogen. Reaction R00036 (HEM2), as in step 2 of module M00868.
(4) Porphobilinogen => Hydroxymethylbilane. Reaction R00084 (HEM3, JDV02_005928), as in step 3 of module M00868.
(5) Hydroxymethylbilane => Uroporphyrinogen III. Reaction R03165 (HEM4), as in step 4 of module M00868.
(6) Uroporphyrinogen III => Precorrin 2. 2 S-Adenosyl-L-methionine + Uroporphyrinogen III <=> 2 S-Adenosyl-L-homocysteine + Precorrin 2 (R03194, EC 2.1.1.107). Catalysed by uroporphyrin-III C-methyltransferase: MET1 (JDV02_000489).
(7) Precorrin 2 => Sirohydrochlorin. Precorrin 2 + NAD+ <=> Sirohydrochlorin + NADH + H+ (R03947, EC 1.3.1.76). Catalysed by precorrin-2 dehydrogenase / sirohydrochlorin ferrochelatase: MET8 (JDV02_006592).
(8) Sirohydrochlorin => Siroheme. Siroheme + 2 H+ <=> Fe2+ + Sirohydrochlorin (R02864, EC 4.99.1.4). Catalysed by precorrin-2 dehydrogenase / sirohydrochlorin ferrochelatase: MET8.

## Heme biosynthesis, bacteria, glutamyl-tRNA => coproporphyrin III => heme (module M00926, partly present)
(1) L-Glutamyl-tRNA(Glu) => (S)-4-Amino-5-oxopentanoate. Reaction R04109. No gene is listed for this step.
(2) (S)-4-Amino-5-oxopentanoate => 5-Aminolevulinate. Reaction R02272. No gene is listed for this step.
(3) 5-Aminolevulinate => Porphobilinogen. Reaction R00036 (HEM2), as in step 2 of module M00868.
(4) Porphobilinogen => Hydroxymethylbilane. Reaction R00084 (HEM3, JDV02_005928), as in step 3 of module M00868.
(5) Hydroxymethylbilane => Uroporphyrinogen III. Reaction R03165 (HEM4), as in step 4 of module M00868.
(6) Uroporphyrinogen III => Coproporphyrinogen III. Reaction R03197 (HEM12), as in step 5 of module M00868.
(7) Coproporphyrinogen III => Coproporphyrin III. Coproporphyrinogen III + 3 Oxygen <=> Coproporphyrin III + 3 Hydrogen peroxide (R04178, EC 1.3.3.15). Catalysed by protoporphyrinogen/coproporphyrinogen III oxidase: HEM14.
(8) Coproporphyrin III => Fe-coproporphyrin III. Fe-coproporphyrin III + 2 H+ <=> Coproporphyrin III + Fe2+ (R11329, EC 4.99.1.9). Catalysed by protoporphyrin/coproporphyrin ferrochelatase: HEM15.
(9) Fe-coproporphyrin III => Heme. Reaction R11522. No gene is listed for this step.

## Ascorbate biosynthesis, animals, glucose-1P => ascorbate (module M00129, partly present)
(1) D-Glucose 1-phosphate => UDP-glucose. UTP + D-Glucose 1-phosphate <=> Diphosphate + UDP-glucose (R00289, EC 2.7.7.9). Catalysed by UTP--glucose-1-phosphate uridylyltransferase: UGP1 (JDV02_001462).
(2) UDP-glucose => UDP-glucuronate. UDP-glucose + H2O + 2 NAD+ <=> UDP-glucuronate + 2 NADH + 2 H+ (R00286, EC 1.1.1.22). Catalysed by UDPglucose 6-dehydrogenase: JDV02_006606.
(3) UDP-glucuronate => beta-D-Glucuronoside. Reaction R01383. No gene is listed for this step.
(4) beta-D-Glucuronoside => D-Glucuronate. Reaction R01478. No gene is listed for this step.
(5) D-Glucuronate => L-Gulonate. L-Gulonate + NADP+ <=> D-Glucuronate + NADPH + H+ (R01481, EC 1.1.1.2). Catalysed by alcohol dehydrogenase (NADP+): JDV02_000568, JDV02_005773, JDV02_010507.
(6) L-Gulonate => L-Gulono-1,4-lactone. L-Gulono-1,4-lactone + H2O <=> L-Gulonate (R02933, EC 3.1.1.17). Catalysed by gluconolactonase: JDV02_007298.
(7) L-Gulono-1,4-lactone => Ascorbate. Reaction R03184 then R00647 or R10053. No gene is listed for this step.

## Pantothenate biosynthesis, valine/L-aspartate => pantothenate (module M00119, partly present)
(1) L-Valine <=> 3-Methyl-2-oxobutanoic acid. L-Valine + 2-Oxoglutarate <=> 3-Methyl-2-oxobutanoic acid + L-Glutamate (R01214, EC 2.6.1.42). Catalysed by branched-chain amino acid aminotransferase: JDV02_002877, JDV02_003511, BAT2 (JDV02_004530), JDV02_007274.
(2) 3-Methyl-2-oxobutanoic acid => 2-Dehydropantoate. 5,10-Methylenetetrahydrofolate + 3-Methyl-2-oxobutanoic acid + H2O <=> Tetrahydrofolate + 2-Dehydropantoate (R01226, EC 2.1.2.11). Catalysed by 3-methyl-2-oxobutanoate hydroxymethyltransferase: ECM31 (JDV02_004486).
(3) 2-Dehydropantoate => (R)-Pantoate. (R)-Pantoate + NADP+ <=> 2-Dehydropantoate + NADPH + H+ (R02472, EC 1.1.1.169). Catalysed by 2-dehydropantoate 2-reductase: PAN5 (JDV02_002766).
(4) New starting compound: L-Aspartate => beta-Alanine. Reaction R00489. No gene is listed for this step.
(5) (R)-Pantoate + beta-Alanine => Pantothenate. ATP + (R)-Pantoate + beta-Alanine <=> AMP + Diphosphate + Pantothenate (R02473, EC 6.3.2.1). Catalysed by pantoate--beta-alanine ligase: pan6 (JDV02_006541).

## Coenzyme A biosynthesis, pantothenate => CoA (module M00120, partly present)
(1) Pantothenate => D-4'-Phosphopantothenate. ATP + Pantothenate <=> ADP + D-4'-Phosphopantothenate (R03018, EC 2.7.1.33). Catalysed by type II pantothenate kinase: JDV02_010133.
(2) D-4'-Phosphopantothenate => (R)-4'-Phosphopantothenoyl-L-cysteine. ATP + D-4'-Phosphopantothenate + L-Cysteine <=> AMP + Diphosphate + (R)-4'-Phosphopantothenoyl-L-cysteine (R04230, EC 6.3.2.51). Catalysed by phosphopantothenate---cysteine ligase (ATP): CAB2 (JDV02_010081).
(3) (R)-4'-Phosphopantothenoyl-L-cysteine => Pantetheine 4'-phosphate. (R)-4'-Phosphopantothenoyl-L-cysteine <=> Pantetheine 4'-phosphate + CO2 (R03269, EC 4.1.1.36). Catalysed by phosphopantothenoylcysteine decarboxylase: JDV02_007276.
(4) Pantetheine 4'-phosphate => Dephospho-CoA. Reaction R03035. No gene is listed for this step.
(5) Dephospho-CoA => CoA. ATP + Dephospho-CoA <=> ADP + CoA (R00130, EC 2.7.1.24). Catalysed by dephospho-CoA kinase: CAB5 (JDV02_007349).

## Molybdenum cofactor biosynthesis, GTP => molybdenum cofactor (module M00880, partly present)
(1) GTP => (8S)-3',8-Cyclo-7,8-dihydroguanosine 5'-triphosphate. GTP + S-Adenosyl-L-methionine + Reduced acceptor <=> (8S)-3',8-Cyclo-7,8-dihydroguanosine 5'-triphosphate + 5'-Deoxyadenosine + L-Methionine + Acceptor (R09394, EC 4.1.99.22). Catalysed by GTP 3',8-cyclase: JDV02_001059.
(2) (8S)-3',8-Cyclo-7,8-dihydroguanosine 5'-triphosphate => Precursor Z. Reaction R11372. No gene is listed for this step.
(3) Precursor Z => Molybdopterin. Precursor Z + 2 Thiocarboxy-[sulfur-carrier protein] <=> Molybdopterin + 2 Sulfur-carrier protein (R09395, EC 2.8.1.12). Catalysed by molybdopterin synthase catalytic subunit: JDV02_000525.
(4) Molybdopterin => Adenylated molybdopterin. ATP + Molybdopterin <=> Diphosphate + Adenylated molybdopterin (R09726, EC 2.7.7.75). Catalysed by gephyrin: JDV02_007919.
(5) Adenylated molybdopterin => Molybdoenzyme molybdenum cofactor. Adenylated molybdopterin + Molybdate <=> Molybdoenzyme molybdenum cofactor + AMP + H2O (R09735, EC 2.10.1.1). Catalysed by gephyrin: JDV02_007919.

## Further reactions
- L-Glutamate => L-Glutamyl-tRNA(Glu). tRNA(Glu) + L-Glutamate + ATP <=> L-Glutamyl-tRNA(Glu) + Diphosphate + AMP (R05578, EC 6.1.1.17). Catalysed by glutamyl-tRNA synthetase: MSE1 (JDV02_003617), JDV02_004785.
- Malonyl-[acp] methyl ester => 3-Ketoglutaryl-[acp] methyl ester. Malonyl-[acp] methyl ester + Malonyl-[acyl-carrier protein] <=> 3-Ketoglutaryl-[acp] methyl ester + CO2 + Acyl-carrier protein (R10115, EC 2.3.1.179). Catalysed by 3-oxoacyl-[acyl-carrier-protein] synthase II: CEM1 (JDV02_000790).
- 3-Ketoglutaryl-[acp] methyl ester => 3-Hydroxyglutaryl-[acp] methyl ester. 3-Ketoglutaryl-[acp] methyl ester + NADPH + H+ <=> 3-Hydroxyglutaryl-[acp] methyl ester + NADP+ (R10116, EC 1.1.1.100). Catalysed by 3-oxoacyl-[acyl-carrier protein] reductase: JDV02_000570, JDV02_005342, JDV02_009635.
- Glutaryl-[acp] methyl ester => 3-Ketopimeloyl-[acp] methyl ester. Glutaryl-[acp] methyl ester + Malonyl-[acyl-carrier protein] <=> 3-Ketopimeloyl-[acp] methyl ester + CO2 + Acyl-carrier protein (R10119, EC 2.3.1.179). Catalysed by 3-oxoacyl-[acyl-carrier-protein] synthase II: CEM1.
- 3-Ketopimeloyl-[acp] methyl ester => 3-Hydroxypimeloyl-[acp] methyl ester. 3-Ketopimeloyl-[acp] methyl ester + NADPH + H+ <=> 3-Hydroxypimeloyl-[acp] methyl ester + NADP+ (R10120, EC 1.1.1.100). Catalysed by 3-oxoacyl-[acyl-carrier protein] reductase: JDV02_000570, JDV02_005342, JDV02_009635.
- 5-Methoxy-2-methyl-3-(all-trans-polyprenyl)benzene-1,4-diol => 3-Demethylubiquinol. 5-Methoxy-2-methyl-3-(all-trans-polyprenyl)benzene-1,4-diol + Reduced acceptor + Oxygen <=> 3-Demethylubiquinol + Acceptor + H2O (R12067, EC 1.14.99.60). Catalysed by 3-demethoxyubiquinol 3-hydroxylase: COQ7.
- D-Fructose 6-phosphate => D-Mannose 6-phosphate. D-Mannose 6-phosphate <=> D-Fructose 6-phosphate (R00772, EC 5.3.1.8). Catalysed by mannose-6-phosphate isomerase: PMI1 (JDV02_007252).
- D-Mannose 6-phosphate <=> D-Mannose 1-phosphate (R01818, EC 5.4.2.8). Catalysed by phosphomannomutase: PMM1 (JDV02_001165).
- D-Mannose 1-phosphate => GDP-mannose. GTP + D-Mannose 1-phosphate <=> Diphosphate + GDP-mannose (R00885, EC 2.7.7.13). Catalysed by mannose-1-phosphate guanylyltransferase: JDV02_004292, MPG1 (JDV02_004637).
- 6-(Hydroxymethyl)-7,8-dihydropterin => Dihydropteroate. 6-(Hydroxymethyl)-7,8-dihydropterin + 4-Aminobenzoate <=> Dihydropteroate + H2O (R03066, EC 2.5.1.15). Catalysed by 2-amino-4-hydroxy-6-hydroxymethyldihydropteridine diphosphokinase / dihydropteroate synthase: FOL1 (JDV02_007604).
- 6-Hydroxymethyl-7,8-dihydropterin diphosphate => Dihydropteroate. 6-Hydroxymethyl-7,8-dihydropterin diphosphate + 4-Aminobenzoate <=> Diphosphate + Dihydropteroate (R03067, EC 2.5.1.15). Catalysed by 2-amino-4-hydroxy-6-hydroxymethyldihydropteridine diphosphokinase / dihydropteroate synthase: FOL1.
- Dihydropteroate => Dihydrofolate. ATP + Dihydropteroate + L-Glutamate <=> ADP + Orthophosphate + Dihydrofolate (R02237, EC 6.3.2.12, 6.3.2.17). Catalysed by folylpolyglutamate synthase: JDV02_009260, MET7 (JDV02_009261); dihydrofolate synthase: FOL3 (JDV02_006987).
- Dihydrofolate <=> Tetrahydrofolate. Tetrahydrofolate + NAD+ <=> Dihydrofolate + NADH + H+ (R00936, EC 1.5.1.3). Catalysed by dihydrofolate reductase: JDV02_000788.
- Dihydrofolate <=> Tetrahydrofolate. Tetrahydrofolate + NADP+ <=> Dihydrofolate + NADPH + H+ (R00939, EC 1.5.1.3). Catalysed by dihydrofolate reductase: JDV02_000788.
- 2-Oxo-3-hydroxy-4-phosphobutanoate <=> O-Phospho-4-hydroxy-L-threonine. O-Phospho-4-hydroxy-L-threonine + 2-Oxoglutarate <=> 2-Oxo-3-hydroxy-4-phosphobutanoate + L-Glutamate (R05085, EC 2.6.1.52). Catalysed by phosphoserine aminotransferase: SER1 (JDV02_004902).
- Pyridoxine phosphate => Pyridoxal phosphate. Pyridoxine phosphate + Oxygen <=> Hydrogen peroxide + Pyridoxal phosphate (R00278, EC 1.4.3.5). Catalysed by pyridoxamine 5'-phosphate oxidase: PDX3 (JDV02_007810), JDV02_007930.
- 3-Aminopropanal => beta-Alanine. 3-Aminopropanal + NAD+ + H2O <=> beta-Alanine + NADH + H+ (R00904, EC 1.2.1.3). Catalysed by aldehyde dehydrogenase (NAD+): JDV02_000098, JDV02_002801, ALD5 (JDV02_006361), ALD2_1 (JDV02_006543), ALD2_3 (JDV02_010586).
- 8-Amino-7-(carboxyamino)nonanoate => Dethiobiotin. 8-Amino-7-(carboxyamino)nonanoate + ATP <=> Dethiobiotin + ADP + Orthophosphate (R12934, EC 6.3.3.3). Catalysed by bifunctional dethiobiotin synthetase / spermidine---8-amino-7-oxononanoate transaminase: JDV02_002469.
- [Lipoyl-carrier protein E2]-N6-octanoyl-L-lysine => Enzyme N6-(dihydrolipoyl)lysine. [Lipoyl-carrier protein E2]-N6-octanoyl-L-lysine + [Fe-S] cluster scaffold protein carrying a [4Fe-4S]2+ cluster + 2 S-Adenosyl-L-methionine + 2 Reduced [2Fe-2S] ferredoxin + 8 H+ <=> Enzyme N6-(dihydrolipoyl)lysine + [Fe-S] cluster scaffold protein + 2 Hydrogen sulfide + 4 Fe2+ + 2 L-Methionine + 2 5'-Deoxyadenosine + 2 Oxidized [2Fe-2S] ferredoxin (R12423, EC 2.8.1.8). Catalysed by lipoyl synthase: JDV02_000423.
- D-Ribose 5-phosphate + D-Glyceraldehyde 3-phosphate + L-Glutamine => Pyridoxal phosphate. D-Ribose 5-phosphate + D-Glyceraldehyde 3-phosphate + L-Glutamine <=> Pyridoxal phosphate + L-Glutamate + 3 H2O + Orthophosphate (R10089, EC 4.3.3.6). Catalysed by pyridoxal 5'-phosphate synthase pdxS subunit: SNZ1 (JDV02_003369); pyridoxal 5'-phosphate synthase pdxT subunit: SNO1 (JDV02_003368).
- 7,8-Dihydroneopterin 3'-triphosphate => 7,8-Dihydroneopterin. 7,8-Dihydroneopterin 3'-triphosphate + 3 H2O <=> 7,8-Dihydroneopterin + 3 Orthophosphate (R04620, EC 3.1.3.1). Catalysed by alkaline phosphatase: PHO8; alkaline phosphatase D: JDV02_003298, JDV02_004998.
- Chorismate => 4-Amino-4-deoxychorismate. Chorismate + L-Glutamine <=> 4-Amino-4-deoxychorismate + L-Glutamate (R01716, EC 2.6.1.85). Catalysed by para-aminobenzoate synthetase: JDV02_004882.
- 4-Amino-4-deoxychorismate => 4-Aminobenzoate. 4-Amino-4-deoxychorismate <=> 4-Aminobenzoate + Pyruvate (R05553, EC 4.1.3.38). Catalysed by 4-amino-4-deoxychorismate lyase: ABZ2 (JDV02_002341), JDV02_002995, JDV02_006966.
- Phylloquinone => Phylloquinol. Phylloquinone + NADH + H+ <=> Phylloquinol + NAD+ (R03816, EC 1.6.5.2). Catalysed by NAD(P)H dehydrogenase (quinone): PST2_1 (JDV02_003295), PST2_2 (JDV02_009487).
- Heme => Heme O. Heme + H2O + trans,trans-Farnesyl diphosphate <=> Heme O + Diphosphate (R07411, EC 2.5.1.141). Catalysed by heme o synthase: COX10 (JDV02_010591).
- Heme O => Heme A. Heme O + H2O + 2 Acceptor <=> Heme A + 2 Reduced acceptor (R07412, EC 1.17.99.9). Catalysed by heme a synthase: COX15 (JDV02_008426).
- GTP => 7,8-Dihydroneopterin 3'-triphosphate. GTP + H2O <=> 7,8-Dihydroneopterin 3'-triphosphate + Formate (R00424, EC 3.5.4.16). Catalysed by GTP cyclohydrolase IA: GCH1 (JDV02_004790).
- 4-Methyl-5-(2-phosphooxyethyl)thiazole + 4-Amino-5-hydroxymethyl-2-methylpyrimidine diphosphate => Thiamin monophosphate. 4-Amino-5-hydroxymethyl-2-methylpyrimidine diphosphate + 4-Methyl-5-(2-phosphooxyethyl)thiazole <=> Diphosphate + Thiamin monophosphate (R03223, EC 2.5.1.3). Catalysed by thiamine-phosphate diphosphorylase / hydroxyethylthiazole kinase: THI6.
- Menaquinone => Menaquinol. Menaquinone + H+ + NADH <=> Menaquinol + NAD+ (R02964, EC 1.6.5.2). Catalysed by NAD(P)H dehydrogenase (quinone): PST2_1, PST2_2.
- NAD+ => NADP+. ATP + NAD+ <=> ADP + NADP+ (R00104, EC 2.7.1.23). Catalysed by NAD+ kinase: JDV02_005255, UTR1 (JDV02_007031).
- Dihydrofolate <=> Folate. Dihydrofolate + NAD+ <=> Folate + NADH + H+ (R02235, EC 1.5.1.3). Catalysed by dihydrofolate reductase: JDV02_000788.
- Folate => Tetrahydrofolate. Tetrahydrofolate + 2 NAD+ <=> Folate + 2 NADH + 2 H+ (R00937, EC 1.5.1.3). Catalysed by dihydrofolate reductase: JDV02_000788.
- Tetrahydrofolate <=> THF-L-glutamate. ATP + Tetrahydrofolate + L-Glutamate <=> ADP + Orthophosphate + THF-L-glutamate (R00942, EC 6.3.2.17). Catalysed by folylpolyglutamate synthase: JDV02_009260, MET7.
- Folate => Tetrahydrofolate. Tetrahydrofolate + 2 NADP+ <=> Folate + 2 NADPH + 2 H+ (R00940, EC 1.5.1.3). Catalysed by dihydrofolate reductase: JDV02_000788.
- Dihydrofolate <=> Folate. Dihydrofolate + NADP+ <=> Folate + NADPH + H+ (R02236, EC 1.5.1.3). Catalysed by dihydrofolate reductase: JDV02_000788.
- Thiamine => 5-(2-Hydroxyethyl)-4-methylthiazole + 4-Amino-5-hydroxymethyl-2-methylpyrimidine. Thiamine + H2O <=> 4-Amino-5-hydroxymethyl-2-methylpyrimidine + 5-(2-Hydroxyethyl)-4-methylthiazole + H+ (R02133, EC 3.5.99.2). Catalysed by hydroxymethylpyrimidine/phosphomethylpyrimidine kinase / thiaminase: THI20.
- 4-Amino-5-hydroxymethyl-2-methylpyrimidine => 4-Amino-2-methyl-5-(phosphooxymethyl)pyrimidine. ATP + 4-Amino-5-hydroxymethyl-2-methylpyrimidine <=> ADP + 4-Amino-2-methyl-5-(phosphooxymethyl)pyrimidine (R03471, EC 2.7.1.49). Catalysed by hydroxymethylpyrimidine/phosphomethylpyrimidine kinase / thiaminase: THI20.
- 5-(2-Hydroxyethyl)-4-methylthiazole => 4-Methyl-5-(2-phosphooxyethyl)thiazole. ATP + 5-(2-Hydroxyethyl)-4-methylthiazole <=> ADP + 4-Methyl-5-(2-phosphooxyethyl)thiazole (R04448, EC 2.7.1.50). Catalysed by thiamine-phosphate diphosphorylase / hydroxyethylthiazole kinase: THI6.
- Enzyme N6-(dihydrolipoyl)lysine <=> Enzyme N6-(lipoyl)lysine. Enzyme N6-(dihydrolipoyl)lysine + NAD+ <=> Enzyme N6-(lipoyl)lysine + NADH + H+ (R07618, EC 1.8.1.4). Catalysed by dihydrolipoyl dehydrogenase: LPD1 (JDV02_003690).
- Pyridoxal <=> Pyridoxal phosphate. ATP + Pyridoxal <=> ADP + Pyridoxal phosphate (R00174, EC 2.7.1.35). Catalysed by pyridoxine kinase: BUD16 (JDV02_007066).
- L-Methionine => S-Adenosyl-L-methionine. Orthophosphate + Diphosphate + S-Adenosyl-L-methionine <=> ATP + L-Methionine + H2O (R00177, EC 2.5.1.6). Catalysed by S-adenosylmethionine synthetase: SAM2 (JDV02_001313).
- Nicotinate => Nicotinate D-ribonucleotide. Nicotinate D-ribonucleotide + Diphosphate + ADP + Orthophosphate <=> Nicotinate + 5-Phospho-alpha-D-ribose 1-diphosphate + ATP + H2O + H+ (R01724, EC 6.3.4.21). Catalysed by nicotinate phosphoribosyltransferase: NPT1 (JDV02_009067).
- Pyridoxine <=> Pyridoxine phosphate. ATP + Pyridoxine <=> ADP + Pyridoxine phosphate (R01909, EC 2.7.1.35). Catalysed by pyridoxine kinase: BUD16.
- 3-(4-Hydroxyphenyl)pyruvate => Homogentisate. 3-(4-Hydroxyphenyl)pyruvate + Oxygen <=> Homogentisate + CO2 (R02521, EC 1.13.11.27). Catalysed by 4-hydroxyphenylpyruvate dioxygenase: JDV02_006093.
- L-Cysteine => [Enzyme]-S-sulfanylcysteine. [Enzyme]-cysteine + L-Cysteine <=> [Enzyme]-S-sulfanylcysteine + L-Alanine (R07460, EC 2.8.1.7). Catalysed by cysteine desulfurase: NFS1 (JDV02_002265).
- Octanoic acid => [Lipoyl-carrier protein E2]-N6-octanoyl-L-lysine. ATP + Octanoic acid + Lipoyl-carrier protein E2 <=> [Lipoyl-carrier protein E2]-N6-octanoyl-L-lysine + AMP + Diphosphate (R12429, EC 6.3.1.20). Catalysed by lipoate---protein ligase: JDV02_010441.
- 7,8-Dihydrobiopterin => Tetrahydrobiopterin. Tetrahydrobiopterin + NADP+ <=> 7,8-Dihydrobiopterin + NADPH + H+ (R11765, EC 1.5.1.3). Catalysed by dihydrofolate reductase: JDV02_000788.
- THF-polyglutamate <=> THF-polyglutamate. ATP + THF-polyglutamate(n) + L-Glutamate <=> ADP + Orthophosphate + THF-polyglutamate(n+1) (R04241, EC 6.3.2.17). Catalysed by folylpolyglutamate synthase: JDV02_009260, MET7.

## Modules complete in this genome
- Ubiquinone biosynthesis, eukaryotes, 4-hydroxybenzoate + polyprenyl-PP => ubiquinone (M00128)
- Adenine ribonucleotide biosynthesis, IMP => ADP,ATP (M00049)
- Pyrimidine ribonucleotide biosynthesis, UMP => UDP/UTP,CDP/CTP (M00052)
- C1-unit interconversion, eukaryotes (M00141)
- Glutathione biosynthesis, glutamate => glutathione (M00118)
- Biotin biosynthesis, pimeloyl-ACP/CoA => biotin (M00123)
- Heme biosynthesis, animals and fungi, glycine => heme (M00868)
- Lipoic acid biosynthesis, eukaryotes, octanoyl-ACP => dihydrolipoyl-H (M00882)
- Pyridoxal phosphate biosynthesis, R5P + glyceraldehyde-3P + glutamine => pyridoxal-P (M00916)
- Thiamine biosynthesis, pyridoxal-5P => TMP/thiamine/TPP (M00898)
